A KEGG organism pathway
Organism: Erythrobacter sp. KY5 (Prokaryotes > Bacteria > Alphaproteobacteria > Erythrobacter)
Derived from the reference map by orthology, which does not show that the pathway is active here.
Only part of this genome's gene assignments is listed here.

[Interactions and regulation (reference wiring, genes placed by orthology)]
CD351_05040 [cheA] activates CD351_05030 [cheY]/CD351_08685 [cheY] and CD351_05025 [cheB] by phosphorylation.
CD351_05025 [cheB] activates and inhibits CD351_05010 [mcp]/CD351_09905 [mcp]/CD351_11255 [mcp] by demethylation.
CD351_05010 [mcp]/CD351_09905 [mcp]/CD351_11255 [mcp] activates the complex of CD351_05035 [cheW] + CD351_05040 [cheA].
CD351_05030 [cheY]/CD351_08685 [cheY] acts indirectly on the complex of fliN + CD351_03850 [fliG].
The complex of fliN + CD351_03850 [fliG] acts indirectly on the complex of motA/CD351_03750 [motA] + CD351_03815 [motB].
CD351_05020 [cheR] activates and inhibits CD351_05010 [mcp]/CD351_09905 [mcp]/CD351_11255 [mcp] by methylation.
fliN inhibits CD351_05030 [cheY]/CD351_08685 [cheY] by dephosphorylation.

[Genes]
CD351_05020: protein-glutamate O-methyltransferase [K00575; EC 2.1.1.80]
CD351_03850: flagellar motor switch protein FliG [K02410]
fliN (CD351_03885): flagellar motor switch protein FliN [K02417]
CD351_03750: hypothetical protein [K02556]
motA (CD351_03810): flagellar motor stator protein MotA [K02556]
CD351_03815: flagellar motor protein [K02557]
CD351_05010: chemotaxis protein [K03406]
CD351_09905: chemotaxis protein [K03406]
CD351_11255: hypothetical protein [K03406]
CD351_05040: chemotaxis protein CheA [K03407; EC 2.7.13.3]
CD351_05035: chemotaxis protein CheW [K03408]
CD351_05025: chemotaxis response regulator protein-glutamate methylesterase [K03412; EC 3.1.1.61, 3.5.1.44]
CD351_05030: two-component system response regulator [K03413]
CD351_08685: hypothetical protein [K03413]

The pathway described above: Bacterial chemotaxis - Erythrobacter sp. KY5
KEGG pathway erk02030
Class: Cellular Processes > Cell motility
